One subsystem of L_paracasei (cdanielmachado/carveme_paper), a genome-scale metabolic model of an organism or community that the file does not name: 82 reactions and 29 genes.
The model file names no subsystems; reactions are grouped by the subsystem or pathway that their identifiers have in BiGG, VMH, KEGG or MetaCyc, so a group may be only a fragment of its pathway.

- Acetoacetyl-ACP + H+ + NADPH <=> (3R)-3-Hydroxyacyl-[acyl-carrier protein] + NADP+ in the cytosol. 3-oxoacyl-[acyl-carrier-protein] reductase (n-C4:0) (EC 1.1.1.100), encoded by ATCCSD5275_00939 or ATCCSD5275_01698 or ATCCSD5275_01941 or ATCCSD5275_02600 or ATCCSD5275_02816.
- (3R)-3-Hydroxyacyl-[acyl-carrier protein] => But-2-enoyl-[acyl-carrier protein] + H2O in the cytosol. 3-hydroxyacyl-[acyl-carrier-protein] dehydratase (n-C4:0) (EC 4.2.1.58), encoded by ATCCSD5275_01938.
- But-2-enoyl-[acyl-carrier protein] + H+ + NADH => Butyryl-ACP (n-C4:0ACP) + NAD+ in the cytosol. Enoyl-[acyl-carrier-protein] reductase (NADH) (n-C4:0) (EC 2.3.1.-), encoded by ATCCSD5275_01943.
- Butyryl-ACP (n-C4:0ACP) + H+ + Malonyl-[acyl-carrier protein] => 3-Oxohexanoyl-[acyl-carrier protein] + Acyl carrier protein + CO2 in the cytosol. 3-oxoacyl-[acyl-carrier-protein] synthase (n-C6:0) (EC 2.3.1.86), encoded by ATCCSD5275_01940 or ATCCSD5275_01945.
- 3-Oxohexanoyl-[acyl-carrier protein] + H+ + NADPH <=> (R)-3-Hydroxyhexanoyl-[acyl-carrier protein] + NADP+ in the cytosol. 3-oxoacyl-[acyl-carrier-protein] reductase (n-C6:0) (EC 2.3.1.86), encoded by ATCCSD5275_00939 or ATCCSD5275_01698 or ATCCSD5275_01941 or ATCCSD5275_02600 or ATCCSD5275_02816.
- (R)-3-Hydroxyhexanoyl-[acyl-carrier protein] => H2O + Trans-Hex-2-enoyl-[acyl-carrier protein] in the cytosol. 3-hydroxyacyl-[acyl-carrier-protein] dehydratase (n-C6:0) (EC 4.2.1.59), encoded by ATCCSD5275_01938.
- H+ + NADH + Trans-Hex-2-enoyl-[acyl-carrier protein] => Hexanoyl-ACP (n-C6:0ACP) + NAD+ in the cytosol. Enoyl-[acyl-carrier-protein] reductase (NADH) (n-C6:0) (EC 2.3.1.-), encoded by ATCCSD5275_01943.
- H+ + Hexanoyl-ACP (n-C6:0ACP) + Malonyl-[acyl-carrier protein] => 3-Oxooctanoyl-[acyl-carrier protein] + Acyl carrier protein + CO2 in the cytosol. 3-oxoacyl-[acyl-carrier-protein] synthase (n-C8:0) (EC 2.3.1.86), encoded by ATCCSD5275_01940 or ATCCSD5275_01945.
- 3-Oxooctanoyl-[acyl-carrier protein] + H+ + NADPH <=> (R)-3-Hydroxyoctanoyl-[acyl-carrier protein] + NADP+ in the cytosol. 3-oxoacyl-[acyl-carrier-protein] reductase (n-C8:0) (EC 2.3.1.86), encoded by ATCCSD5275_00939 or ATCCSD5275_01698 or ATCCSD5275_01941 or ATCCSD5275_02600 or ATCCSD5275_02816.
- (R)-3-Hydroxyoctanoyl-[acyl-carrier protein] => H2O + Trans-Oct-2-enoyl-[acyl-carrier protein] in the cytosol. 3-hydroxyacyl-[acyl-carrier-protein] dehydratase (n-C8:0) (EC 4.2.1.59), encoded by ATCCSD5275_01938.
- H+ + NADH + Trans-Oct-2-enoyl-[acyl-carrier protein] => NAD+ + Octanoyl-ACP (n-C8:0ACP) in the cytosol. Enoyl-[acyl-carrier-protein] reductase (NADH) (n-C8:0) (EC 2.3.1.-), encoded by ATCCSD5275_01943.
- H+ + Malonyl-[acyl-carrier protein] + Octanoyl-ACP (n-C8:0ACP) => 3-Oxodecanoyl-[acyl-carrier protein] + Acyl carrier protein + CO2 in the cytosol. 3-oxoacyl-[acyl-carrier-protein] synthase (n-C10:0) (EC 2.3.1.86), encoded by ATCCSD5275_01940 or ATCCSD5275_01945.
- 3-Oxodecanoyl-[acyl-carrier protein] + H+ + NADPH <=> (R)-3-Hydroxydecanoyl-[acyl-carrier protein] + NADP+ in the cytosol. 3-oxoacyl-[acyl-carrier-protein] reductase (n-C10:0) (EC 2.3.1.86), encoded by ATCCSD5275_00939 or ATCCSD5275_01698 or ATCCSD5275_01941 or ATCCSD5275_02600 or ATCCSD5275_02816.
- (R)-3-Hydroxydecanoyl-[acyl-carrier protein] => H2O + Trans-Dec-2-enoyl-[acyl-carrier protein] in the cytosol. 3-hydroxyacyl-[acyl-carrier-protein] dehydratase (n-C10:0) (EC 4.2.1.59), encoded by ATCCSD5275_01938.
- H+ + NADH + Trans-Dec-2-enoyl-[acyl-carrier protein] => Decanoyl-ACP (n-C10:0ACP) + NAD+ in the cytosol. Enoyl-[acyl-carrier-protein] reductase (NADH) (n-C10:0) (EC 2.3.1.-), encoded by ATCCSD5275_01943.
- Decanoyl-ACP (n-C10:0ACP) + H+ + Malonyl-[acyl-carrier protein] => 3-Oxododecanoyl-[acyl-carrier protein] + Acyl carrier protein + CO2 in the cytosol. 3-oxoacyl-[acyl-carrier-protein] synthase (n-C12:0) (EC 2.3.1.86), encoded by ATCCSD5275_01940 or ATCCSD5275_01945.
- 3-Oxododecanoyl-[acyl-carrier protein] + H+ + NADPH <=> (R)-3-Hydroxydodecanoyl-[acyl-carrier protein] + NADP+ in the cytosol. 3-oxoacyl-[acyl-carrier-protein] reductase (n-C12:0) (EC 2.3.1.86), encoded by ATCCSD5275_00939 or ATCCSD5275_01698 or ATCCSD5275_01941 or ATCCSD5275_02600 or ATCCSD5275_02816.
- (R)-3-Hydroxydodecanoyl-[acyl-carrier protein] => H2O + Trans-Dodec-2-enoyl-[acyl-carrier protein] in the cytosol. 3-hydroxyacyl-[acyl-carrier-protein] dehydratase (n-C12:0) (EC 4.2.1.59), encoded by ATCCSD5275_01938.
- H+ + NADH + Trans-Dodec-2-enoyl-[acyl-carrier protein] => Dodecanoyl-ACP (n-C12:0ACP) + NAD+ in the cytosol. Enoyl-[acyl-carrier-protein] reductase (NADH) (n-C12:0) (EC 2.3.1.-), encoded by ATCCSD5275_01943.
- Dodecanoyl-ACP (n-C12:0ACP) + H+ + Malonyl-[acyl-carrier protein] => 3-Oxotetradecanoyl-[acyl-carrier protein] + Acyl carrier protein + CO2 in the cytosol. 3-oxoacyl-[acyl-carrier-protein] synthase (n-C14:0) (EC 2.3.1.86), encoded by ATCCSD5275_01940 or ATCCSD5275_01945.
- 3-Oxotetradecanoyl-[acyl-carrier protein] + H+ + NADPH <=> (R)-3-Hydroxytetradecanoyl-[acyl-carrier protein] + NADP+ in the cytosol. 3-oxoacyl-[acyl-carrier-protein] reductase (n-C14:0) (EC 2.3.1.86), encoded by ATCCSD5275_00939 or ATCCSD5275_01698 or ATCCSD5275_01941 or ATCCSD5275_02600 or ATCCSD5275_02816.
- (R)-3-Hydroxytetradecanoyl-[acyl-carrier protein] => H2O + Trans-Tetradec-2-enoyl-[acyl-carrier protein] in the cytosol. 3-hydroxyacyl-[acyl-carrier-protein] dehydratase (n-C14:0) (EC 4.2.1.59), encoded by ATCCSD5275_01938.
- H+ + NADH + Trans-Tetradec-2-enoyl-[acyl-carrier protein] => Myristoyl-ACP (n-C14:0ACP) + NAD+ in the cytosol. Enoyl-[acyl-carrier-protein] reductase (NADH) (n-C14:0) (EC 2.3.1.-), encoded by ATCCSD5275_01943.
- H+ + Malonyl-[acyl-carrier protein] + Myristoyl-ACP (n-C14:0ACP) => 3-Oxohexadecanoyl-[acyl-carrier protein] + Acyl carrier protein + CO2 in the cytosol. 3-oxoacyl-[acyl-carrier-protein] synthase (n-C16:0) (EC 2.3.1.86), encoded by ATCCSD5275_01940 or ATCCSD5275_01945.
- 3-Oxohexadecanoyl-[acyl-carrier protein] + H+ + NADPH <=> R-3-hydroxypalmitoyl-[acyl-carrier protein] + NADP+ in the cytosol. 3-oxoacyl-[acyl-carrier-protein] reductase (n-C16:0) (EC 2.3.1.86), encoded by ATCCSD5275_00939 or ATCCSD5275_01698 or ATCCSD5275_01941 or ATCCSD5275_02600 or ATCCSD5275_02816.
- R-3-hydroxypalmitoyl-[acyl-carrier protein] => H2O + Trans-Hexadec-2-enoyl-[acyl-carrier protein] in the cytosol. 3-hydroxyacyl-[acyl-carrier-protein] dehydratase (n-C16:0) (EC 4.2.1.59), encoded by ATCCSD5275_01938.
- H+ + NADH + Trans-Hexadec-2-enoyl-[acyl-carrier protein] => NAD+ + Palmitoyl-ACP (n-C16:0ACP) in the cytosol. Enoyl-[acyl-carrier-protein] reductase (NADH) (n-C16:0) (EC 1.3.1.9), encoded by ATCCSD5275_01943.
- H+ + Malonyl-[acyl-carrier protein] + Palmitoyl-ACP (n-C16:0ACP) => 3-Oxooctadecanoyl-[acyl-carrier protein] + Acyl carrier protein + CO2 in the cytosol. 3-oxoacyl-[acyl-carrier-protein] synthase (n-C18:0) (EC 2.3.1.41), encoded by ATCCSD5275_01940 or ATCCSD5275_01945.
- 3-Oxooctadecanoyl-[acyl-carrier protein] + H+ + NADPH <=> (R)-3-Hydroxyoctadecanoyl-[acyl-carrier protein] + NADP+ in the cytosol. 3-oxoacyl-[acyl-carrier-protein] reductase (n-C18:0) (EC 1.1.1.100), encoded by ATCCSD5275_00939 or ATCCSD5275_01698 or ATCCSD5275_01941 or ATCCSD5275_02600 or ATCCSD5275_02816.
- (R)-3-Hydroxyoctadecanoyl-[acyl-carrier protein] => H2O + Trans-octadec-2-enoyl-[acyl-carrier protein] in the cytosol. 3-hydroxyacyl-[acyl-carrier-protein] dehydratase (n-C18:0) (EC 4.2.1.61), encoded by ATCCSD5275_01938.
- H+ + NADH + Trans-octadec-2-enoyl-[acyl-carrier protein] => NAD+ + Octadecanoyl-ACP (n-C18:0ACP) in the cytosol. Enoyl-[acyl-carrier-protein] reductase (NADH) (n-C18:0) (EC 1.3.1.9), encoded by ATCCSD5275_01943.
- Acyl carrier protein + ATP + Tetradecenoate (n-C14:1) => AMP + Diphosphate + Cis-tetradec-7-enoyl-[acyl-carrier protein] (n-C14:1) in the cytosol. Acyl-[acyl-carrier-protein] synthetase  (n-C14:1) (EC 6.2.1.20), no gene assigned.
- H+ + Malonyl-[acyl-carrier protein] + Cis-tetradec-7-enoyl-[acyl-carrier protein] (n-C14:1) => 3-oxo-cis-palm-9-eoyl-[acyl-carrier protein] + Acyl carrier protein + CO2 in the cytosol. 3-oxoacyl-[acyl-carrier-protein] synthase (n-C16:1) (EC 2.3.1.41), encoded by ATCCSD5275_01940 or ATCCSD5275_01945.
- 3-oxo-cis-palm-9-eoyl-[acyl-carrier protein] + H+ + NADPH => (R)-3-hydroxy-cis-palm-9-eoyl-[acyl-carrier protein] + NADP+ in the cytosol. 3-oxoacyl-[acyl-carrier-protein] reductase (n-C16:1) (EC 1.1.1.100), encoded by ATCCSD5275_00939 or ATCCSD5275_01698 or ATCCSD5275_01941 or ATCCSD5275_02600 or ATCCSD5275_02816.
- (R)-3-hydroxy-cis-palm-9-eoyl-[acyl-carrier protein] => H2O + Trans-3-cis-9-palmitoleoyl-[acyl-carrier protein] in the cytosol. 3-hydroxyacyl-[acyl-carrier-protein] dehydratase (n-C16:1) (EC 4.2.1.61), encoded by ATCCSD5275_01938.
- H+ + NADH + Trans-3-cis-9-palmitoleoyl-[acyl-carrier protein] => Cis-hexadec-9-enoyl-[acyl-carrier protein] (n-C16:1) + NAD+ in the cytosol. Enoyl-[acyl-carrier-protein] reductase (NADH) (n-C16:1) (EC 1.3.1.9), encoded by ATCCSD5275_01943.
- H+ + Cis-hexadec-9-enoyl-[acyl-carrier protein] (n-C16:1) + Malonyl-[acyl-carrier protein] => 3-oxo-cis-vacc-11-enoyl-[acyl-carrier protein] + Acyl carrier protein + CO2 in the cytosol. 3-oxoacyl-[acyl-carrier-protein] synthase (n-C18:1) (EC 2.3.1.179), encoded by ATCCSD5275_01940 or ATCCSD5275_01945.
- 3-oxo-cis-vacc-11-enoyl-[acyl-carrier protein] + H+ + NADPH => (R)-3-hydroxy-cis-vacc-11-enoyl-[acyl-carrier protein] + NADP+ in the cytosol. 3-oxoacyl-[acyl-carrier-protein] reductase (n-C18:1) (EC 1.1.1.100), encoded by ATCCSD5275_00939 or ATCCSD5275_01698 or ATCCSD5275_01941 or ATCCSD5275_02600 or ATCCSD5275_02816.
- (R)-3-hydroxy-cis-vacc-11-enoyl-[acyl-carrier protein] => H2O + Trans-3-cis-11-vacceoyl-[acyl-carrier protein] in the cytosol. 3-hydroxyacyl-[acyl-carrier-protein] dehydratase (n-C18:1) (EC 4.2.1.61), encoded by ATCCSD5275_01938.
- H+ + NADH + Trans-3-cis-11-vacceoyl-[acyl-carrier protein] => NAD+ + Cis-octadec-11-enoyl-[acyl-carrier protein] (n-C18:1) in the cytosol. Enoyl-[acyl-carrier-protein] reductase (NADH) (n-C18:1) (EC 1.3.1.9), encoded by ATCCSD5275_01943.
- Acyl carrier protein + ATP + Hexadecenoate (n-C16:1) => AMP + Cis-hexadec-9-enoyl-[acyl-carrier protein] (n-C16:1) + Diphosphate in the cytosol. Acyl-[acyl-carrier-protein] synthetase  (n-C16:1), no gene assigned.
- Trans-Dec-2-enoyl-[acyl-carrier protein] <=> Cis-dec-3-enoyl-[acyl-carrier protein] (n-C10:1) in the cytosol. Trans-2-decenoyl-ACP isomerase, no gene assigned.
- Cis-dec-3-enoyl-[acyl-carrier protein] (n-C10:1) + H+ + Malonyl-[acyl-carrier protein] => 3-oxo-cis-dodec-5-enoyl-[acyl-carrier protein] + Acyl carrier protein + CO2 in the cytosol. 3-oxoacyl-[acyl-carrier-protein] synthase (n-C12:1) (EC 2.3.1.41), encoded by ATCCSD5275_01940 or ATCCSD5275_01945.
- 3-oxo-cis-dodec-5-enoyl-[acyl-carrier protein] + H+ + NADPH => (R)-3-hydroxy-cis-dodec-5-enoyl-[acyl-carrier protein] + NADP+ in the cytosol. 3-oxoacyl-[acyl-carrier-protein] reductase (n-C12:1) (EC 1.1.1.100), encoded by ATCCSD5275_00939 or ATCCSD5275_01698 or ATCCSD5275_01941 or ATCCSD5275_02600 or ATCCSD5275_02816.
- (R)-3-hydroxy-cis-dodec-5-enoyl-[acyl-carrier protein] => H2O + Trans-3-cis-5-dodecenoyl-[acyl-carrier protein] in the cytosol. 3-hydroxyacyl-[acyl-carrier-protein] dehydratase (n-C12:1) (EC 4.2.1.61), encoded by ATCCSD5275_01938.
- H+ + NADH + Trans-3-cis-5-dodecenoyl-[acyl-carrier protein] => Cis-dodec-5-enoyl-[acyl-carrier protein] (n-C12:1) + NAD+ in the cytosol. Enoyl-[acyl-carrier-protein] reductase (NADH) (n-C12:1) (EC 1.3.1.9), encoded by ATCCSD5275_01943.
- Cis-dodec-5-enoyl-[acyl-carrier protein] (n-C12:1) + H+ + Malonyl-[acyl-carrier protein] => 3-oxo-cis-myristol-7-eoyl-[acyl-carrier protein] + Acyl carrier protein + CO2 in the cytosol. 3-oxoacyl-[acyl-carrier-protein] synthase (n-C14:1) (EC 2.3.1.41), encoded by ATCCSD5275_01940 or ATCCSD5275_01945.
- 3-oxo-cis-myristol-7-eoyl-[acyl-carrier protein] + H+ + NADPH => (R)-3-hydroxy-cis-myristol-7-eoyl-[acyl-carrier protein] + NADP+ in the cytosol. 3-oxoacyl-[acyl-carrier-protein] reductase (n-C14:1) (EC 1.1.1.100), encoded by ATCCSD5275_00939 or ATCCSD5275_01698 or ATCCSD5275_01941 or ATCCSD5275_02600 or ATCCSD5275_02816.
- (R)-3-hydroxy-cis-myristol-7-eoyl-[acyl-carrier protein] => H2O + Trans-3-cis-7-myristoleoyl-[acyl-carrier protein] in the cytosol. 3-hydroxyacyl-[acyl-carrier-protein] dehydratase (n-C14:1) (EC 4.2.1.61), encoded by ATCCSD5275_01938.
- H+ + NADH + Trans-3-cis-7-myristoleoyl-[acyl-carrier protein] => NAD+ + Cis-tetradec-7-enoyl-[acyl-carrier protein] (n-C14:1) in the cytosol. Enoyl-[acyl-carrier-protein] reductase (NADH) (n-C14:1) (EC 1.3.1.9), encoded by ATCCSD5275_01943.
- H2O + Octanoyl-ACP (n-C8:0ACP) => Acyl carrier protein + H+ + Octanoate (n-C8:0) in the cytosol. Fatty-acyl-ACP hydrolase (EC 3.1.2.21), no gene assigned.
- 2 D-Alanine + ATP <=> ADP + D-Alanyl-D-alanine + H+ + Phosphate in the cytosol. D-alanine-D-alanine ligase (reversible) (EC 6.3.2.4), encoded by ATCCSD5275_00263.
- D-Alanyl-D-alanine + ATP + UDP-N-acetylmuramoyl-L-alanyl-D-gamma-glutamyl-meso-2,6-diaminopimelate => ADP + H+ + Phosphate + UDP-N-acetylmuramoyl-L-alanyl-D-glutamyl-meso-2,6-diaminopimeloyl-D-alanyl-D-alanine in the cytosol. UDP-N-acetylmuramoyl-L-alanyl-D-glutamyl-meso-2,6-diaminopimeloyl-D-alanyl-D-alanine synthetase (EC 6.3.2.10), encoded by ATCCSD5275_00343.
- Undecaprenyl phosphate + UDP-N-acetylmuramoyl-L-alanyl-D-glutamyl-meso-2,6-diaminopimeloyl-D-alanyl-D-alanine => Undecaprenyl-diphospho-N-acetylmuramoyl-L-alanyl-D-glutamyl-meso-2,6-diaminopimeloyl-D-alanyl-D-alanine + UMP in the cytosol. Phospho-N-acetylmuramoyl-pentapeptide-transferase (meso-2,6-diaminopimelate) (EC 2.7.8.13), encoded by ATCCSD5275_02263.
- UDP-N-acetyl-D-glucosamine + Undecaprenyl-diphospho-N-acetylmuramoyl-L-alanyl-D-glutamyl-meso-2,6-diaminopimeloyl-D-alanyl-D-alanine => H+ + Undecaprenyl-diphospho-N-acetylmuramoyl-(N-acetylglucosamine)-L-ala-D-glu-meso-2,6-diaminopimeloyl-D-ala-D-ala + UDP in the cytosol. UDP-N-acetylglucosamine-N-acetylmuramyl-(pentapeptide)pyrophosphoryl-undecaprenol N-acetylglucosamine transferase (EC 2.4.1.227), encoded by ATCCSD5275_02261.
- H2O + Stearoyl-CoA (n-C18:0CoA) => CoA + H+ + Octadecanoate (n-C18:0) in the cytosol. Fatty-acid-CoA thioesterase (octadecanoate) (EC 3.1.2.2), no gene assigned.
- ATP [cytosol] + CoA [cytosol] + H+ [periplasm] + Tetradecenoate (n-C14:1) [periplasm] => AMP [cytosol] + H+ [cytosol] + Diphosphate [cytosol] + Tetradecenoyl-CoA (n-C14:1CoA) [cytosol]. Fatty-acid-CoA ligase (tetradecenoate transport via vectoral Co-A coupling), no gene assigned.
- Acetyl-CoA + D-Glucosamine 1-phosphate => N-Acetyl-D-glucosamine 1-phosphate + CoA + H+ in the cytosol. Glucosamine-1-phosphate N-acetyltransferase (EC 2.3.1.157), encoded by ATCCSD5275_00324.
- N-Acetyl-D-glucosamine 1-phosphate + H+ + UTP => Diphosphate + UDP-N-acetyl-D-glucosamine in the cytosol. UDP-N-acetylglucosamine diphosphorylase (EC 2.7.7.23), encoded by ATCCSD5275_00324.
- UDP-N-acetyl-D-glucosamine <=> UDP-N-acetyl-D-mannosamine in the cytosol. UDP-N-acetylglucosamine 2-epimerase (EC 5.1.3.14), encoded by ATCCSD5275_00826.
- Phosphoenolpyruvate + UDP-N-acetyl-D-glucosamine => Phosphate + UDP-N-acetyl-3-O-(1-carboxyvinyl)-D-glucosamine in the cytosol. UDP-N-acetylglucosamine 1-carboxyvinyltransferase (EC 2.5.1.7), encoded by ATCCSD5275_00337.
- H+ + NADPH + UDP-N-acetyl-3-O-(1-carboxyvinyl)-D-glucosamine => NADP+ + UDP-N-acetylmuramate in the cytosol. UDP-N-acetylenolpyruvoylglucosamine reductase (EC 1.3.1.98), encoded by ATCCSD5275_01024.
- L-Alanine + ATP + UDP-N-acetylmuramate => ADP + H+ + Phosphate + UDP-N-acetylmuramoyl-L-alanine in the cytosol. UDP-N-acetylmuramoyl-L-alanine synthetase (EC 6.3.2.8), encoded by ATCCSD5275_01394.
- ATP + D-Glutamate + UDP-N-acetylmuramoyl-L-alanine => ADP + H+ + Phosphate + UDP-N-acetylmuramoyl-L-alanyl-D-glutamate in the cytosol. UDP-N-acetylmuramoyl-L-alanyl-D-glutamate synthetase (EC 6.3.2.9), encoded by ATCCSD5275_02262.
- Meso-2,6-Diaminoheptanedioate + ATP + UDP-N-acetylmuramoyl-L-alanyl-D-glutamate => ADP + H+ + Phosphate + UDP-N-acetylmuramoyl-L-alanyl-D-gamma-glutamyl-meso-2,6-diaminopimelate in the cytosol. UDP-N-acetylmuramoyl-L-alanyl-D-glutamyl-meso-2,6-diaminopimelate synthetase (EC 6.3.2.13), encoded by ATCCSD5275_01344 or ATCCSD5275_02375.
- D-Glucose 1-phosphate + H+ + UTP => Diphosphate + UDPglucose in the cytosol. UTP-glucose-1-phosphate uridylyltransferase (irreversible) (EC 2.7.7.9), encoded by ATCCSD5275_01136.
- D-Fructose 6-phosphate + L-Glutamine => D-Glucosamine 6-phosphate + L-Glutamate in the cytosol. Glutamine-fructose-6-phosphate transaminase (EC 2.6.1.16), encoded by ATCCSD5275_01039.
- D-Glucosamine 1-phosphate <=> D-Glucosamine 6-phosphate in the cytosol. Phosphoglucosamine mutase (EC 5.4.2.10), encoded by ATCCSD5275_01038.
- D-Glutamate <=> L-Glutamate in the cytosol. Glutamate racemase (EC 5.1.1.3), encoded by ATCCSD5275_00153.
- H2O + Two linked disacharide pentapeptide and tripeptide murein units (uncrosslinked, middle of chain) => D-Alanine + Two linked disacharide tetrapeptide and tripeptide murein units (uncrosslinked, middle of chain) in the extracellular space. Murein D,D-carboxypeptidase (murein5p3p) (periplasm) (EC 3.4.16.4), encoded by ATCCSD5275_01342.
- H2O + 1D-myo-Inositol 1-phosphate => Myo-Inositol + Phosphate in the cytosol. Myo-inositol 1-phosphatase (EC 3.1.3.25), encoded by ATCCSD5275_01163.
- 2 Undecaprenyl-diphospho-N-acetylmuramoyl-(N-acetylglucosamine)-L-ala-D-glu-meso-2,6-diaminopimeloyl-D-ala-D-ala => 2 H+ + Two linked disacharide pentapeptide murein units (uncrosslinked, middle of chain) + 2 Undecaprenyl diphosphate in the extracellular space. Murein polymerizing transglycosylase, encoded by ATCCSD5275_01380.
- Two linked disacharide pentapeptide murein units (uncrosslinked, middle of chain) => D-Alanine + Two disacharide linked murein units, pentapeptide crosslinked tetrapeptide (A2pm->D-ala) (middle of chain) in the extracellular space. Murein crosslinking transpeptidase 1A:(A2pm->D-ala) (periplasm), encoded by ATCCSD5275_01380.
- H2O + Two disacharide linked murein units, pentapeptide crosslinked tetrapeptide (A2pm->D-ala) (middle of chain) => D-Alanine + Two disacharide linked murein units, tetrapeptide corsslinked tetrapeptide (A2pm->D-ala) (middle of chain) in the extracellular space. Murein D,D-carboxypeptidase (murein5px4p) (periplasm) (EC 3.4.16.4), encoded by ATCCSD5275_01342.
- Two linked disacharide pentapeptide murein units (uncrosslinked, middle of chain) => D-Alanyl-D-alanine + Two disacharide linked murein units, pentapeptide corsslinked tripeptide (A2pm->A2pm) (middle of chain) in the extracellular space. Murein crosslinking transpeptidase 1B:(A2pm->A2pm) (periplasm), encoded by ATCCSD5275_01380.
- H2O + Two linked disacharide pentapeptide murein units (uncrosslinked, middle of chain) => D-Alanine + Two linked disacharide pentapeptide and tetrapeptide murein units (uncrosslinked, middle of chain) in the extracellular space. Murein D,D-carboxypeptidase (murein5p5p) (periplasm) (EC 3.4.16.4), encoded by ATCCSD5275_01342.
- H2O + Two linked disacharide pentapeptide and tetrapeptide murein units (uncrosslinked, middle of chain) => D-Alanine + Two linked disacharide tetrapeptide murein units (uncrosslinked, middle of chain) in the extracellular space. Murein D,D-carboxypeptidase (murein5p4p) (periplasm) (EC 3.4.16.4), encoded by ATCCSD5275_01342.
- Two linked disacharide pentapeptide murein units (uncrosslinked, middle of chain) + Undecaprenyl-diphospho-N-acetylmuramoyl-(N-acetylglucosamine)-L-ala-D-glu-meso-2,6-diaminopimeloyl-D-ala-D-ala => H+ + Three linked disacharide pentapeptide murein units (uncrosslinked, middle of chain) + Undecaprenyl diphosphate in the extracellular space. Murein polymerizing transglycosylase 2 (three linked units), encoded by ATCCSD5275_01380.
- Three linked disacharide pentapeptide murein units (uncrosslinked, middle of chain) => 2 D-Alanine + Three disacharide linked murein units (pentapeptide crosslinked tetrapeptide (A2pm->D-ala) tetrapeptide corsslinked tetrapeptide (A2pm->D-ala)) (middle of chain) in the extracellular space. Murein crosslinking transpeptidase 1A:(A2pm->D-ala) (periplasm), encoded by ATCCSD5275_01380.
- H2O + Three disacharide linked murein units (pentapeptide crosslinked tetrapeptide (A2pm->D-ala) tetrapeptide corsslinked tetrapeptide (A2pm->D-ala)) (middle of chain) => D-Alanine + Three disacharide linked murein units (tetrapeptide crosslinked tetrapeptide (A2pm->D-ala) & tetrapeptide corsslinked tetrapeptide (A2pm->D-ala)) (middle of chain) in the extracellular space. Murein D,D-carboxypeptidase (murein5px4px4p) (periplasm) (EC 3.4.16.4), encoded by ATCCSD5275_01342.
- H2O + Undecaprenyl diphosphate => H+ + Phosphate + Undecaprenyl phosphate in the extracellular space. Undecaprenyl-diphosphatase (periplasm), encoded by ATCCSD5275_00926.
- H2O + Undecaprenyl diphosphate => H+ + Phosphate + Undecaprenyl phosphate in the cytosol. Undecaprenyl-diphosphatase, encoded by ATCCSD5275_00926.

Genes: ATCCSD5275_01938, ATCCSD5275_00939, ATCCSD5275_01698, ATCCSD5275_01941, ATCCSD5275_02600, ATCCSD5275_02816, ATCCSD5275_01940, ATCCSD5275_01945, ATCCSD5275_00263, ATCCSD5275_01943, ATCCSD5275_00324, ATCCSD5275_01136, ATCCSD5275_01039, ATCCSD5275_00153, ATCCSD5275_01380, ATCCSD5275_01342, ATCCSD5275_01163, ATCCSD5275_02263, ATCCSD5275_01038, ATCCSD5275_01344, ATCCSD5275_02375, ATCCSD5275_00826, ATCCSD5275_00337, ATCCSD5275_02261, ATCCSD5275_02262, ATCCSD5275_01394, ATCCSD5275_01024, ATCCSD5275_00926, ATCCSD5275_00343

Subsystem: Cell Envelope Biosynthesis